Cardiolipin Biosynthesis CL(20:2(11Z,14Z)/18:1(9Z)/18:4(6Z,9Z,12Z,15Z)/22:5(7Z,10Z,13Z,16Z,19Z)) (SMP0320944)

Organism: Mus musculus
Category: Metabolite Pathway / Metabolic

Reactions among these elements
1. Dihydroxyacetone phosphate + NADH => Glycerol 3-phosphate + NAD; catalyst: Glycerol-3-phosphate dehydrogenase [NAD(+)], cytoplasmic (Gpd1)
2. Eicosadienoyl-CoA + Glycerol 3-phosphate => Coenzyme A + LysoPA(20:2(11Z,14Z)/0:0); catalyst: Glycerol-3-phosphate acyltransferase (Gpam)

Proteins
Glycerol-3-phosphate dehydrogenase [NAD(+)], cytoplasmic (Gpd1, P13707); Glycerol-3-phosphate dehydrogenase [NAD(+)], cytoplasmic (Gpd1, Q5DTS5); 1-Acyl-sn-glycerol-3-phosphate acyltransferase epsilon (Agpat5, Q9D1E8); 1-acyl-sn-glycerol-3-phosphate acyltransferase epsilon (Agpat5, Q8CGN6); Phosphatidate cytidylyltransferase 2 (Cds2, Q99L43); Phosphatidate cytidylyltransferase 2 (Cds2, Q6NSU1); CDP-diacylglycerol--glycerol-3-phosphate 3-phosphatidyltransferase, mitochondrial (Pgs1, Q8BHF7); CDP-diacylglycerol--glycerol-3-phosphate 3-phosphatidyltransferase, mitochondrial (Pgs1, Q8R4R7); Phosphatidylglycerophosphatase and protein-tyrosine phosphatase 1 (Ptpmt1, Q66GT5); Phosphatidylglycerophosphatase and protein-tyrosine phosphatase 1 (Ptpmt1, Q9D622); Glycerol-3-phosphate acyltransferase; Cardiolipin synthase

Genes in the diagram
Gpam, Crls1

Metabolites
Coenzyme A; Cytidine monophosphate; Cytidine triphosphate; Dihydroxyacetone phosphate; Eicosadienoyl-CoA; Glycerol 3-phosphate; Hydrogen Ion; LysoPA(20:2(11Z,14Z)/0:0); NAD; NADH; Oleoyl-CoA; PA(20:2(11Z,14Z)/18:1(9Z)); PG(16:0/16:0); Phosphate; Pyrophosphate; Water

Description
Cardiolipin (CL) is an important component of the inner mitochondrial membrane where it constitutes about 20% of the total lipid composition. It is essential for the optimal function of numerous enzymes that are involved in mitochondrial energy metabolism (Wikipedia). Cardiolipin biosynthesis occurs mainly in the mitochondria, but there also exists an alternative synthesis route for CDP-diacylglycerol that takes place in the endoplasmic reticulum. This second route may supplement this pathway. All membrane-localized enzymes are coloured dark green in the image. First, dihydroxyacetone phosphate (or glycerone phosphate) from glycolysis is used by the cytosolic enzyme glycerol-3-phosphate dehydrogenase [NAD(+)] to synthesize sn-glycerol 3-phosphate. Second, the mitochondrial outer membrane enzyme glycerol-3-phosphate acyltransferase esterifies an acyl-group to the sn-1 position of sn-glycerol 3-phosphate to form 1-acyl-sn-glycerol 3-phosphate (lysophosphatidic acid or LPA). Third, the enzyme 1-acyl-sn-glycerol-3-phosphate acyltransferase converts LPA into phosphatidic acid (PA or 1,2-diacyl-sn-glycerol 3-phosphate) by esterifying an acyl-group to the sn-2 position of the glycerol backbone. PA is then transferred to the inner mitochondrial membrane to continue cardiolipin synthesis. Fourth, magnesium-dependent phosphatidate cytidylyltransferase catalyzes the conversion of PA into CDP-diacylglycerol. Fifth, CDP-diacylglycerol--glycerol-3-phosphate 3-phosphatidyltransferase synthesizes phosphatidylglycerophosphate (PGP). Sixth, phosphatidylglycerophosphatase and protein-tyrosine phosphatase dephosphorylates PGP to form phosphatidylglycerol (PG). Last, cardiolipin synthase catalyzes the synthesis of cardiolipin by transferring a phosphatidyl group from a second CDP-diacylglycerol to PG. It requires a divalent metal cation cofactor.

References
PMID 3027100, PMID 3755721, PMID 3015943, PMID 1721057, PMID 16682971, PMID 16141072